Lactobacillus plantarum strain CIF17A4 (Tjmoutinho/Lactobacillus): Transport
Organism: Lactiplantibacillus plantarum
106 reactions and 121 genes.
The model file names no subsystems; reactions are grouped by the subsystem or pathway that their identifiers have in BiGG, VMH, KEGG or MetaCyc, so a group may be only a fragment of its pathway.

- 2 H+ [cytosol] + H2 [cytosol] + Ubiquinone-8 [cytosol] => 2 H+ [extracellular] + Ubiquinol-8 [cytosol]. hydrogenase (ubiquinone-8: 2 protons) (EC 1.18.99.1), encoded by 1590_._342_._peg_._1115.
- H2O [cytosol] + ATP [cytosol] + L-methionine R-oxide [extracellular] => ADP [cytosol] + Phosphate [cytosol] + H+ [cytosol] + L-methionine R-oxide [cytosol]. L-methionine R-oxide transport via ABC system, encoded by (1590_._342_._peg_._1377 or 1590_._342_._peg_._2413 or 1590_._342_._peg_._628) and (1590_._342_._peg_._1379 or 1590_._342_._peg_._2412 or 1590_._342_._peg_._629).
- H2O [cytosol] + ATP [cytosol] + Pb [cytosol] => ADP [cytosol] + Phosphate [cytosol] + H+ [cytosol] + Pb [extracellular]. Lead (Pb+2) ABC transporter, encoded by 1590_._342_._peg_._2160 or 1590_._342_._peg_._541 or 1590_._342_._peg_._572.
- Glycine [extracellular] + H+ [extracellular] <=> Glycine [cytosol] + H+ [cytosol]. glycine transport in/out via proton symport (EC 2.A.3.1.-), encoded by 1590_._342_._peg_._2911 or 1590_._342_._peg_._562 or 1590_._342_._peg_._686.
- H2O [cytosol] + ATP [cytosol] + L-alanylglycine [extracellular] => ADP [cytosol] + Phosphate [cytosol] + H+ [cytosol] + L-alanylglycine [cytosol]. oligopeptide-transporting ATPase (EC 3.6.3.23, 3.A.1.5.-), encoded by 1590_._342_._peg_._2054 or 1590_._342_._peg_._2056 or 1590_._342_._peg_._2055 or (1590_._342_._peg_._1304 or 1590_._342_._peg_._1498 or 1590_._342_._peg_._1499 or 1590_._342_._peg_._177 or 1590_._342_._peg_._178 or 1590_._342_._peg_._1878 or 1590_._342_._peg_._1976 or 1590_._342_._peg_._2058 or 1590_._342_._peg_._347 or 1590_._342_._peg_._367).
- H2O [cytosol] + ATP [cytosol] + ala-L-Thr-L [extracellular] => ADP [cytosol] + Phosphate [cytosol] + H+ [cytosol] + ala-L-Thr-L [cytosol]. Dipeptide transport via ABC system (ala-thr) (EC 3.A.1.5.-), encoded by 1590_._342_._peg_._2054 or 1590_._342_._peg_._2056 or 1590_._342_._peg_._2055 or (1590_._342_._peg_._1304 or 1590_._342_._peg_._1498 or 1590_._342_._peg_._1499 or 1590_._342_._peg_._177 or 1590_._342_._peg_._178 or 1590_._342_._peg_._1878 or 1590_._342_._peg_._1976 or 1590_._342_._peg_._2058 or 1590_._342_._peg_._347 or 1590_._342_._peg_._367).
- H2O [cytosol] + ATP [cytosol] + ala-L-glu-L [extracellular] => ADP [cytosol] + Phosphate [cytosol] + H+ [cytosol] + ala-L-glu-L [cytosol]. Dipeptide transport via ABC system (ala-glu) (EC 3.A.1.5.-), encoded by 1590_._342_._peg_._2054 or 1590_._342_._peg_._2056 or 1590_._342_._peg_._2055 or (1590_._342_._peg_._1304 or 1590_._342_._peg_._1498 or 1590_._342_._peg_._1499 or 1590_._342_._peg_._177 or 1590_._342_._peg_._178 or 1590_._342_._peg_._1878 or 1590_._342_._peg_._1976 or 1590_._342_._peg_._2058 or 1590_._342_._peg_._347 or 1590_._342_._peg_._367).
- Phosphoenolpyruvate [cytosol] + Salicin [extracellular] <=> Pyruvate [cytosol] + Salicin-6P [cytosol]. salicin transport via PEP:Pyr PTS, encoded by (1590_._342_._peg_._428 or 1590_._342_._peg_._432 or 1590_._342_._peg_._66 or 1590_._342_._peg_._943) and (1590_._342_._peg_._428 or 1590_._342_._peg_._432 or 1590_._342_._peg_._943) and (1590_._342_._peg_._428 or 1590_._342_._peg_._432 or 1590_._342_._peg_._943) and 1590_._342_._peg_._2893.
- Phosphoenolpyruvate [cytosol] + GLUM [extracellular] <=> Pyruvate [cytosol] + D-Glucosamine phosphate [cytosol]. D-glucosamine transport via PEP:Pyr PTS, encoded by 1590_._342_._peg_._2893.
- Phosphoenolpyruvate [cytosol] + D-Fructose [extracellular] <=> Pyruvate [cytosol] + D-fructose-1-phosphate [cytosol]. D-fructose transport via PEP:Pyr PTS, encoded by 1590_._342_._peg_._1677 and 1590_._342_._peg_._1677 and 1590_._342_._peg_._1677 and 1590_._342_._peg_._2893.
- Phosphoenolpyruvate [cytosol] + D-Mannitol [extracellular] <=> Pyruvate [cytosol] + D-mannitol-1-phosphate [cytosol]. mannitol transport via PEP:Pyr PTS, encoded by 1590_._342_._peg_._1471 and 1590_._342_._peg_._1473 and 1590_._342_._peg_._1473 and 1590_._342_._peg_._2893.
- Phosphoenolpyruvate [cytosol] + Maltose [extracellular] <=> Pyruvate [cytosol] + maltose-6-phosphate [cytosol]. maltose transport via PEP:Pyr PTS, encoded by 1590_._342_._peg_._2893.
- Phosphoenolpyruvate [cytosol] + Sucrose [extracellular] <=> Pyruvate [cytosol] + 6-Phosphosucrose [cytosol]. sucrose transport via PEP:Pyr PTS, encoded by 1590_._342_._peg_._1799 and 1590_._342_._peg_._1799 and 1590_._342_._peg_._2893.
- Phosphoenolpyruvate [cytosol] + Dulcose [extracellular] <=> Pyruvate [cytosol] + Galactitol 1-phosphate [cytosol]. Galactitol transport via PEP:Pyr PTS, encoded by (1590_._342_._peg_._2344 or 1590_._342_._peg_._411) and 1590_._342_._peg_._2893 and 1590_._342_._peg_._410.
- Phosphoenolpyruvate [cytosol] + N-Acetyl-D-glucosamine [extracellular] <=> Pyruvate [cytosol] + N-Acetyl-D-glucosamine 6-phosphate [cytosol]. N-Acetyl-D-glucosamine transport via PEP:Pyr PTS, encoded by (1590_._342_._peg_._2228 or 1590_._342_._peg_._2610) and (1590_._342_._peg_._2228 or 1590_._342_._peg_._2610) and 1590_._342_._peg_._2893.
- Phosphoenolpyruvate [cytosol] + Ursin [extracellular] <=> Pyruvate [cytosol] + Arbutin-6P [cytosol]. arbutin transport via PEP:Pyr PTS, encoded by (1590_._342_._peg_._428 or 1590_._342_._peg_._432 or 1590_._342_._peg_._66 or 1590_._342_._peg_._943) and (1590_._342_._peg_._428 or 1590_._342_._peg_._432 or 1590_._342_._peg_._943) and (1590_._342_._peg_._428 or 1590_._342_._peg_._432 or 1590_._342_._peg_._943) and 1590_._342_._peg_._2893.
- Phosphoenolpyruvate [cytosol] + Sorbitol [extracellular] <=> Pyruvate [cytosol] + Sorbitol 6-phosphate [cytosol]. D-sorbitol transport via PEP:Pyr PTS, encoded by 1590_._342_._peg_._2893 and 1590_._342_._peg_._391 and 1590_._342_._peg_._393.
- Phosphoenolpyruvate [cytosol] + D-Mannose [extracellular] <=> Pyruvate [cytosol] + D-mannose-6-phosphate [cytosol]. D-mannose transport via PEP:Pyr PTS, encoded by 1590_._342_._peg_._1181 or ((1590_._342_._peg_._1179 or 1590_._342_._peg_._1184 or 1590_._342_._peg_._1185) and (1590_._342_._peg_._1179 or 1590_._342_._peg_._1184 or 1590_._342_._peg_._1185) and 1590_._342_._peg_._1180 and 1590_._342_._peg_._2893).
- D-Glucose [extracellular] + Phosphoenolpyruvate [cytosol] <=> Pyruvate [cytosol] + D-glucose-6-phosphate [cytosol]. D-glucose transport via PEP:Pyr PTS, encoded by 1590_._342_._peg_._2893.
- Phosphoenolpyruvate [cytosol] + TRHL [extracellular] <=> Pyruvate [cytosol] + Trehalose 6-phosphate [cytosol]. trehalose transport via PEP:Pyr PTS, encoded by (1590_._342_._peg_._1452 or 1590_._342_._peg_._1453 or 1590_._342_._peg_._2332) and (1590_._342_._peg_._1452 or 1590_._342_._peg_._1453 or 1590_._342_._peg_._2332) and 1590_._342_._peg_._2893.
- Phosphoenolpyruvate [cytosol] + CELB [extracellular] <=> Pyruvate [cytosol] + cellobiose 6-phoshate [cytosol]. cellobiose transport via PEP:Pyr PTS, encoded by ((1590_._342_._peg_._1148 or 1590_._342_._peg_._1434 or 1590_._342_._peg_._1904 or 1590_._342_._peg_._1907 or 1590_._342_._peg_._2189 or 1590_._342_._peg_._2366 or 1590_._342_._peg_._444 or 1590_._342_._peg_._67) and (1590_._342_._peg_._1522 or 1590_._342_._peg_._65)) or (1590_._342_._peg_._1521 or 1590_._342_._peg_._2190 or 1590_._342_._peg_._66).
- H2O [cytosol] + ATP [cytosol] + Cd2+ [cytosol] => ADP [cytosol] + Phosphate [cytosol] + H+ [cytosol] + Cd2+ [extracellular]. Cadmium-translocating P-type ATPase (EC 3.6.3.3, 3.6.3.46, 3.A.3.-.-), encoded by 1590_._342_._peg_._2160 or 1590_._342_._peg_._541 or 1590_._342_._peg_._572.
- H2O [cytosol] + ATP [cytosol] + Glycerol-3-phosphate [extracellular] => ADP [cytosol] + Phosphate [cytosol] + H+ [cytosol] + Glycerol-3-phosphate [cytosol]. ATP phosphohydrolase (glycerol-3-phosphate-importing) (EC 3.6.3.20, 7.6.2.j), encoded by 1590_._342_._peg_._2842 or (1590_._342_._peg_._17 or 1590_._342_._peg_._2840) or (1590_._342_._peg_._16 or 1590_._342_._peg_._2841).
- H2O [cytosol] => H2O [extracellular]. H2Ot5, no gene assigned.
- L-Glutamate [extracellular] + Na+ [extracellular] <=> L-Glutamate [cytosol] + Na+ [cytosol]. Na+/glutamate symport, encoded by 1590_._342_._peg_._2689.
- H2O [cytosol] + ATP [cytosol] + Cys-Gly [extracellular] => ADP [cytosol] + Phosphate [cytosol] + H+ [cytosol] + Cys-Gly [cytosol]. oligopeptide-transporting ATPase (EC 3.6.3.23, 3.A.1.5.-), encoded by 1590_._342_._peg_._2054 or 1590_._342_._peg_._2056 or 1590_._342_._peg_._2055 or (1590_._342_._peg_._1304 or 1590_._342_._peg_._1498 or 1590_._342_._peg_._1499 or 1590_._342_._peg_._177 or 1590_._342_._peg_._178 or 1590_._342_._peg_._1878 or 1590_._342_._peg_._1976 or 1590_._342_._peg_._2058 or 1590_._342_._peg_._347 or 1590_._342_._peg_._367).
- H+ [extracellular] + GLCN [extracellular] <=> H+ [cytosol] + GLCN [cytosol]. D-gluconate transport via proton symport, reversible, encoded by 1590_._342_._peg_._2068 or 1590_._342_._peg_._2069.
- NH3 [extracellular] <=> NH3 [cytosol]. Ammonia transport via diffusion, encoded by 1590_._342_._peg_._1368.
- H2O [cytosol] + ATP [cytosol] + Fe2+ [extracellular] => ADP [cytosol] + Phosphate [cytosol] + H+ [cytosol] + Fe2+ [cytosol]. iron (II) transport via ABC system, encoded by 1590_._342_._peg_._121.
- H2O [cytosol] + ATP [cytosol] + Gly-Met [extracellular] => ADP [cytosol] + Phosphate [cytosol] + H+ [cytosol] + Gly-Met [cytosol]. oligopeptide-transporting ATPase (EC 3.6.3.23, 3.A.1.5.-), encoded by 1590_._342_._peg_._2054 or 1590_._342_._peg_._2056 or 1590_._342_._peg_._2055 or (1590_._342_._peg_._1304 or 1590_._342_._peg_._1498 or 1590_._342_._peg_._1499 or 1590_._342_._peg_._177 or 1590_._342_._peg_._178 or 1590_._342_._peg_._1878 or 1590_._342_._peg_._1976 or 1590_._342_._peg_._2058 or 1590_._342_._peg_._347 or 1590_._342_._peg_._367).
- H2O [cytosol] + ATP [cytosol] + Phosphate [extracellular] <=> ADP [cytosol] + 2 Phosphate [cytosol] + H+ [cytosol]. phosphate-transporting ATPase (EC 3.6.3.27, 3.A.1.7.-, 7.3.2.1), encoded by (1590_._342_._peg_._1258 or 1590_._342_._peg_._1268) and (1590_._342_._peg_._1271 or 1590_._342_._peg_._1272) and 1590_._342_._peg_._1269 and 1590_._342_._peg_._1270.
- H2O [cytosol] + ATP [cytosol] + L-Methionine [extracellular] => ADP [cytosol] + Phosphate [cytosol] + L-Methionine [cytosol] + H+ [cytosol]. nonpolar-amino-acid-transporting ATPase (EC 3.6.3.22), encoded by (1590_._342_._peg_._1377 or 1590_._342_._peg_._2413 or 1590_._342_._peg_._628) and (1590_._342_._peg_._1379 or 1590_._342_._peg_._2412 or 1590_._342_._peg_._629).
- 0.5 O2 [cytosol] + 2.5 H+ [cytosol] + Ubiquinol-8 [cytosol] => H2O [cytosol] + 2.5 H+ [extracellular] + Ubiquinone-8 [cytosol]. cytochrome oxidase bo3 (ubiquinol-8: 2.5 protons), encoded by 1590_._342_._peg_._1115 and 1590_._342_._peg_._1116.
- H2O [cytosol] + ATP [cytosol] + Choline sulfate [extracellular] => ADP [cytosol] + Phosphate [cytosol] + H+ [cytosol] + Choline sulfate [cytosol]. Choline ABC transport, encoded by 1590_._342_._peg_._234.
- H2O [cytosol] + ATP [cytosol] + Zn2+ [extracellular] => ADP [cytosol] + Phosphate [cytosol] + Zn2+ [cytosol] + H+ [cytosol]. zinc transport via ABC system (EC 3.A.1.15.-, 7.2.2.s), encoded by 1590_._342_._peg_._1929.
- H2O [cytosol] + ATP [cytosol] + Choline [extracellular] => ADP [cytosol] + Phosphate [cytosol] + H+ [cytosol] + Choline [cytosol]. choline transport via ABC system, encoded by 1590_._342_._peg_._234.
- H2O [cytosol] + ATP [cytosol] + ala-L-asp-L [extracellular] => ADP [cytosol] + Phosphate [cytosol] + H+ [cytosol] + ala-L-asp-L [cytosol]. oligopeptide-transporting ATPase (EC 3.6.3.23, 3.A.1.5.-), encoded by 1590_._342_._peg_._2054 or 1590_._342_._peg_._2056 or 1590_._342_._peg_._2055 or (1590_._342_._peg_._1304 or 1590_._342_._peg_._1498 or 1590_._342_._peg_._1499 or 1590_._342_._peg_._177 or 1590_._342_._peg_._178 or 1590_._342_._peg_._1878 or 1590_._342_._peg_._1976 or 1590_._342_._peg_._2058 or 1590_._342_._peg_._347 or 1590_._342_._peg_._367).
- H2O [cytosol] + ATP [cytosol] + Gly-Phe [extracellular] => ADP [cytosol] + Phosphate [cytosol] + H+ [cytosol] + Gly-Phe [cytosol]. Gly-Phe ABC transporters (EC 3.A.1.5.-), encoded by 1590_._342_._peg_._2054 or 1590_._342_._peg_._2056 or 1590_._342_._peg_._2055 or (1590_._342_._peg_._1304 or 1590_._342_._peg_._1498 or 1590_._342_._peg_._1499 or 1590_._342_._peg_._177 or 1590_._342_._peg_._178 or 1590_._342_._peg_._1878 or 1590_._342_._peg_._1976 or 1590_._342_._peg_._2058 or 1590_._342_._peg_._347 or 1590_._342_._peg_._367).
- H+ [extracellular] + D-Serine [extracellular] <=> H+ [cytosol] + D-Serine [cytosol]. D-serine transport via proton symport (EC 2.A.3.1.-), encoded by 1590_._342_._peg_._2911 or 1590_._342_._peg_._562 or 1590_._342_._peg_._686.
- L-Serine [extracellular] + H+ [extracellular] <=> L-Serine [cytosol] + H+ [cytosol]. SERt2 (EC 2.A.42.-.-), encoded by (1590_._342_._peg_._2911 or 1590_._342_._peg_._562 or 1590_._342_._peg_._686) or 1590_._342_._peg_._1944.
- H+ [extracellular] + Xylose [extracellular] <=> H+ [cytosol] + Xylose [cytosol]. D-xylose transport in via proton symport, encoded by 1590_._342_._peg_._1000 or 1590_._342_._peg_._1388.
- H2O [cytosol] + ATP [cytosol] + Ferrichrome [extracellular] => ADP [cytosol] + Phosphate [cytosol] + H+ [cytosol] + Ferrichrome [cytosol]. ferrichrome transport via ABC system, encoded by 1590_._342_._peg_._2388.
- H2O [cytosol] + ATP [cytosol] + D-Methionine [extracellular] => ADP [cytosol] + Phosphate [cytosol] + H+ [cytosol] + D-Methionine [cytosol]. D-methionine transport via ABC system (EC 7.4.2.j), encoded by (1590_._342_._peg_._1377 or 1590_._342_._peg_._2413 or 1590_._342_._peg_._628) and (1590_._342_._peg_._1379 or 1590_._342_._peg_._2412 or 1590_._342_._peg_._629).
- H2O [cytosol] + ATP [cytosol] + Butyro-betaine [extracellular] => ADP [cytosol] + Phosphate [cytosol] + H+ [cytosol] + Butyro-betaine [cytosol]. Butyro-betaine ABC transport, encoded by 1590_._342_._peg_._1352 and 1590_._342_._peg_._1353 and 1590_._342_._peg_._1353.
- H2O [cytosol] + ATP [cytosol] + Gly-Cys [extracellular] => ADP [cytosol] + Phosphate [cytosol] + H+ [cytosol] + Gly-Cys [cytosol]. Gly-Cys ABC transporters (EC 3.A.1.5.-), encoded by 1590_._342_._peg_._2054 or 1590_._342_._peg_._2056 or 1590_._342_._peg_._2055 or (1590_._342_._peg_._1304 or 1590_._342_._peg_._1498 or 1590_._342_._peg_._1499 or 1590_._342_._peg_._177 or 1590_._342_._peg_._178 or 1590_._342_._peg_._1878 or 1590_._342_._peg_._1976 or 1590_._342_._peg_._2058 or 1590_._342_._peg_._347 or 1590_._342_._peg_._367).
- H+ [extracellular] + XAN [extracellular] <=> H+ [cytosol] + XAN [cytosol]. Xanthine ion-coupled transport (EC 2.A.40.-.-), encoded by 1590_._342_._peg_._1589.
- H2O [cytosol] + ATP [cytosol] + Gly-Gln [extracellular] => ADP [cytosol] + Phosphate [cytosol] + H+ [cytosol] + Gly-Gln [cytosol]. oligopeptide-transporting ATPase (EC 3.6.3.23, 3.A.1.5.-), encoded by 1590_._342_._peg_._2054 or 1590_._342_._peg_._2056 or 1590_._342_._peg_._2055 or (1590_._342_._peg_._1304 or 1590_._342_._peg_._1498 or 1590_._342_._peg_._1499 or 1590_._342_._peg_._177 or 1590_._342_._peg_._178 or 1590_._342_._peg_._1878 or 1590_._342_._peg_._1976 or 1590_._342_._peg_._2058 or 1590_._342_._peg_._347 or 1590_._342_._peg_._367).
- H+ [extracellular] + Allantoin [extracellular] <=> H+ [cytosol] + Allantoin [cytosol]. allantoin transport in via proton symport, encoded by 1590_._342_._peg_._533.
- H+ [extracellular] + Riboflavin [extracellular] <=> H+ [cytosol] + Riboflavin [cytosol]. riboflavin transport in via proton symport, encoded by 1590_._342_._peg_._746.
- H+ [extracellular] + D-Alanine [extracellular] <=> H+ [cytosol] + D-Alanine [cytosol]. D-alanine transport via proton symport (EC 2.A.3.1.-), encoded by (1590_._342_._peg_._2911 or 1590_._342_._peg_._562 or 1590_._342_._peg_._686) or (1590_._342_._peg_._2911 or 1590_._342_._peg_._562 or 1590_._342_._peg_._686).
- H+ [extracellular] + Cytosine [extracellular] <=> H+ [cytosol] + Cytosine [cytosol]. cytosine transport in via proton symport, encoded by 1590_._342_._peg_._533.
- L-Malate [extracellular] + Na+ [extracellular] <=> L-Malate [cytosol] + Na+ [cytosol]. Na+/malate symporter, encoded by 1590_._342_._peg_._1097 or 1590_._342_._peg_._318.
- H+ [extracellular] + L-Malate [extracellular] <=> H+ [cytosol] + L-Malate [cytosol]. Maltose permease MAL31 (EC 2.A.56.-.-), encoded by 1590_._342_._peg_._1097 or 1590_._342_._peg_._318.
- H2O [cytosol] + ATP [cytosol] + K+ [extracellular] => ADP [cytosol] + Phosphate [cytosol] + H+ [cytosol] + K+ [cytosol]. K(+)-importing ATPase (EC 3.6.3.10, 3.6.3.12, 7.2.2.d), encoded by 1590_._342_._peg_._2828 or 1590_._342_._peg_._2827 or 1590_._342_._peg_._2829.
- H+ [extracellular] + Thiamin [extracellular] <=> H+ [cytosol] + Thiamin [cytosol]. Thiamine transporter, encoded by 1590_._342_._peg_._533.
- H+ [extracellular] + L-Lactate [extracellular] <=> H+ [cytosol] + L-Lactate [cytosol]. L-lactate reversible transport via proton symport, encoded by 1590_._342_._peg_._689.
- L-Lysine [extracellular] + H+ [extracellular] <=> L-Lysine [cytosol] + H+ [cytosol]. L-lysine reversible transport via proton symport, encoded by 1590_._342_._peg_._1025.
- H2O [cytosol] + ATP [cytosol] + BET [extracellular] => ADP [cytosol] + Phosphate [cytosol] + H+ [cytosol] + BET [cytosol]. Glycine betaine transport via ABC system (EC 3.A.1.12.-), encoded by (1590_._342_._peg_._1352 and 1590_._342_._peg_._1353 and 1590_._342_._peg_._1353) or 1590_._342_._peg_._1352.
- H2O [cytosol] + ATP [cytosol] + Gly-Tyr [extracellular] => ADP [cytosol] + Phosphate [cytosol] + H+ [cytosol] + Gly-Tyr [cytosol]. Gly-Try ABC transporters (EC 3.A.1.5.-), encoded by 1590_._342_._peg_._2054 or 1590_._342_._peg_._2056 or 1590_._342_._peg_._2055 or (1590_._342_._peg_._1304 or 1590_._342_._peg_._1498 or 1590_._342_._peg_._1499 or 1590_._342_._peg_._177 or 1590_._342_._peg_._178 or 1590_._342_._peg_._1878 or 1590_._342_._peg_._1976 or 1590_._342_._peg_._2058 or 1590_._342_._peg_._347 or 1590_._342_._peg_._367).
- H2O [cytosol] + ATP [cytosol] + fe3 [extracellular] => ADP [cytosol] + Phosphate [cytosol] + H+ [cytosol] + fe3 [cytosol]. ATP phosphohydrolase (ferric-ion-transporting) (EC 3.6.3.30, 7.2.2.e), no gene assigned.
- H+ [cytosol] + Na+ [extracellular] <=> H+ [extracellular] + Na+ [cytosol]. Proton sodium antiport, encoded by (1590_._342_._peg_._2696 or 1590_._342_._peg_._2770 or 1590_._342_._peg_._400) or (1590_._342_._peg_._1332 or 1590_._342_._peg_._1617 or 1590_._342_._peg_._1663 or 1590_._342_._peg_._940) or (1590_._342_._peg_._1332 or 1590_._342_._peg_._1617 or 1590_._342_._peg_._1663 or 1590_._342_._peg_._940).
- Mn2+ [extracellular] + H+ [extracellular] => Mn2+ [cytosol] + H+ [cytosol]. manganese transport in via proton symport (EC 2.A.55.-.-), encoded by 1590_._342_._peg_._1442 or 1590_._342_._peg_._2629 or 1590_._342_._peg_._2788.
- Co2+ [cytosol] <=> Co2+ [extracellular]. cobalt transport in/out via permease (no H+), encoded by 1590_._342_._peg_._1768.
- H2O [cytosol] + ATP [cytosol] + ARSENOBETAINE [extracellular] => ADP [cytosol] + Phosphate [cytosol] + H+ [cytosol] + ARSENOBETAINE [cytosol]. arsenobetaine transport in via ABC system, encoded by 1590_._342_._peg_._1352 and 1590_._342_._peg_._1353 and 1590_._342_._peg_._1353.
- H2O [cytosol] + ATP [cytosol] + L-Methionine S-oxide [extracellular] => ADP [cytosol] + Phosphate [cytosol] + H+ [cytosol] + L-Methionine S-oxide [cytosol]. L-methionine S-oxide transport via ABC system, encoded by (1590_._342_._peg_._1377 or 1590_._342_._peg_._2413 or 1590_._342_._peg_._628) and (1590_._342_._peg_._1379 or 1590_._342_._peg_._2412 or 1590_._342_._peg_._629).
- 2-Oxoglutarate [extracellular] + H+ [extracellular] <=> 2-Oxoglutarate [cytosol] + H+ [cytosol]. Transport of a-ketoglutarate, extracellular (EC 2.A.1.6.-), encoded by 1590_._342_._peg_._1097 or 1590_._342_._peg_._318.
- H2O [cytosol] + ATP [cytosol] + Hg2+ [cytosol] => ADP [cytosol] + Phosphate [cytosol] + H+ [cytosol] + Hg2+ [extracellular]. Mercury (Hg+2) ABC transporter, encoded by 1590_._342_._peg_._2160 or 1590_._342_._peg_._541 or 1590_._342_._peg_._572.
- H2O [cytosol] + ATP [cytosol] + Ala-Leu [extracellular] => ADP [cytosol] + Phosphate [cytosol] + H+ [cytosol] + Ala-Leu [cytosol]. oligopeptide-transporting ATPase (EC 3.6.3.23, 3.A.1.5.-), encoded by 1590_._342_._peg_._2054 or 1590_._342_._peg_._2056 or 1590_._342_._peg_._2055 or (1590_._342_._peg_._1304 or 1590_._342_._peg_._1498 or 1590_._342_._peg_._1499 or 1590_._342_._peg_._177 or 1590_._342_._peg_._178 or 1590_._342_._peg_._1878 or 1590_._342_._peg_._1976 or 1590_._342_._peg_._2058 or 1590_._342_._peg_._347 or 1590_._342_._peg_._367).
- H2O [cytosol] + ATP [cytosol] + gly-asp-L [extracellular] => ADP [cytosol] + Phosphate [cytosol] + H+ [cytosol] + gly-asp-L [cytosol]. oligopeptide-transporting ATPase (EC 3.6.3.23), encoded by 1590_._342_._peg_._2054 or 1590_._342_._peg_._2056 or 1590_._342_._peg_._2055 or (1590_._342_._peg_._1304 or 1590_._342_._peg_._1498 or 1590_._342_._peg_._1499 or 1590_._342_._peg_._177 or 1590_._342_._peg_._178 or 1590_._342_._peg_._1878 or 1590_._342_._peg_._1976 or 1590_._342_._peg_._2058 or 1590_._342_._peg_._347 or 1590_._342_._peg_._367).
- 0.5 O2 [cytosol] + 2 H+ [cytosol] + Menaquinol 8 [cytosol] => H2O [cytosol] + 2 H+ [extracellular] + Menaquinone 8 [cytosol]. cytochrome oxidase bd (menaquinol-8: 2 protons), encoded by 1590_._342_._peg_._1115 or 1590_._342_._peg_._1116.
- H2O [cytosol] + ATP [cytosol] + D-Ribose [extracellular] => ADP [cytosol] + Phosphate [cytosol] + H+ [cytosol] + D-Ribose [cytosol]. monosaccharide-transporting ATPase (EC 3.6.3.17), encoded by 1590_._342_._peg_._387.
- H+ [extracellular] + HYXN [extracellular] <=> H+ [cytosol] + HYXN [cytosol]. Hypoxanthine ion-coupled transport, encoded by 1590_._342_._peg_._1587 or 1590_._342_._peg_._897.
- H2O [cytosol] + ATP [cytosol] + crotonobetaine [extracellular] => ADP [cytosol] + Phosphate [cytosol] + H+ [cytosol] + crotonobetaine [cytosol]. Crotono-betaine ABC transport, encoded by 1590_._342_._peg_._1352 and 1590_._342_._peg_._1353 and 1590_._342_._peg_._1353.
- H2O [cytosol] + ATP [cytosol] + gly-pro-L [extracellular] => ADP [cytosol] + Phosphate [cytosol] + H+ [cytosol] + gly-pro-L [cytosol]. Dipeptide transport via ABC system (gly-pro-L) (EC 3.A.1.5.-), encoded by 1590_._342_._peg_._2054 or 1590_._342_._peg_._2056 or 1590_._342_._peg_._2055 or (1590_._342_._peg_._1304 or 1590_._342_._peg_._1498 or 1590_._342_._peg_._1499 or 1590_._342_._peg_._177 or 1590_._342_._peg_._178 or 1590_._342_._peg_._1878 or 1590_._342_._peg_._1976 or 1590_._342_._peg_._2058 or 1590_._342_._peg_._347 or 1590_._342_._peg_._367).
- H2O [cytosol] + ATP [cytosol] + Gly-Leu [extracellular] => ADP [cytosol] + Phosphate [cytosol] + H+ [cytosol] + Gly-Leu [cytosol]. Gly-Leu ABC transporters (EC 3.A.1.5.-), encoded by 1590_._342_._peg_._2054 or 1590_._342_._peg_._2056 or 1590_._342_._peg_._2055 or (1590_._342_._peg_._1304 or 1590_._342_._peg_._1498 or 1590_._342_._peg_._1499 or 1590_._342_._peg_._177 or 1590_._342_._peg_._178 or 1590_._342_._peg_._1878 or 1590_._342_._peg_._1976 or 1590_._342_._peg_._2058 or 1590_._342_._peg_._347 or 1590_._342_._peg_._367).
- H2O [cytosol] + ATP [cytosol] + BIOT [extracellular] => ADP [cytosol] + Phosphate [cytosol] + H+ [cytosol] + BIOT [cytosol]. Biotin ABC transporter, encoded by 1590_._342_._peg_._1383 or 1590_._342_._peg_._2869.
- H2O [cytosol] + ATP [cytosol] + Mn2+ [extracellular] => ADP [cytosol] + Phosphate [cytosol] + Mn2+ [cytosol] + H+ [cytosol]. ABC-type manganese permease complex (EC 3.6.3.35, 3.A.1.15.-, 7.2.2.c), encoded by 1590_._342_._peg_._1092 and 1590_._342_._peg_._1093 and 1590_._342_._peg_._1094.
- O2 [extracellular] <=> O2 [cytosol]. O2 transport via diffusion, no gene assigned.
- H2O [cytosol] + ATP [cytosol] + gly-glu-L [extracellular] => ADP [cytosol] + Phosphate [cytosol] + H+ [cytosol] + gly-glu-L [cytosol]. Dipeptide transport via ABC system (gly-glu), encoded by 1590_._342_._peg_._2054 or 1590_._342_._peg_._2056 or 1590_._342_._peg_._2055 or (1590_._342_._peg_._1304 or 1590_._342_._peg_._1498 or 1590_._342_._peg_._1499 or 1590_._342_._peg_._177 or 1590_._342_._peg_._178 or 1590_._342_._peg_._1878 or 1590_._342_._peg_._1976 or 1590_._342_._peg_._2058 or 1590_._342_._peg_._347 or 1590_._342_._peg_._367).
- H2O [cytosol] + ATP [cytosol] + Ala-Gln [extracellular] => ADP [cytosol] + Phosphate [cytosol] + H+ [cytosol] + Ala-Gln [cytosol]. oligopeptide-transporting ATPase (EC 3.6.3.23, 3.A.1.5.-), encoded by 1590_._342_._peg_._2054 or 1590_._342_._peg_._2056 or 1590_._342_._peg_._2055 or (1590_._342_._peg_._1304 or 1590_._342_._peg_._1498 or 1590_._342_._peg_._1499 or 1590_._342_._peg_._177 or 1590_._342_._peg_._178 or 1590_._342_._peg_._1878 or 1590_._342_._peg_._1976 or 1590_._342_._peg_._2058 or 1590_._342_._peg_._347 or 1590_._342_._peg_._367).
- H+ [extracellular] + Uracil [extracellular] <=> H+ [cytosol] + Uracil [cytosol]. Uracil permease (EC 2.A.40.-.-), encoded by 1590_._342_._peg_._533 or 1590_._342_._peg_._2430.
- H2O [cytosol] + ATP [cytosol] + L-Glutamine [extracellular] => ADP [cytosol] + Phosphate [cytosol] + L-Glutamine [cytosol] + H+ [cytosol]. ATP phosphohydrolase (polar-amino-acid-importing) (EC 3.6.3.21, 7.4.2.1), encoded by 1590_._342_._peg_._923.
- H2O [cytosol] + ATP [cytosol] + met-L-ala-L [extracellular] => ADP [cytosol] + Phosphate [cytosol] + H+ [cytosol] + met-L-ala-L [cytosol]. Dipeptide transport via ABC system (met-ala) (EC 3.A.1.5.-), encoded by 1590_._342_._peg_._2054 or 1590_._342_._peg_._2056 or 1590_._342_._peg_._2055 or (1590_._342_._peg_._1304 or 1590_._342_._peg_._1498 or 1590_._342_._peg_._1499 or 1590_._342_._peg_._177 or 1590_._342_._peg_._178 or 1590_._342_._peg_._1878 or 1590_._342_._peg_._1976 or 1590_._342_._peg_._2058 or 1590_._342_._peg_._347 or 1590_._342_._peg_._367).
- H2O [cytosol] + ATP [cytosol] + gly-asn-L [extracellular] => ADP [cytosol] + Phosphate [cytosol] + H+ [cytosol] + gly-asn-L [cytosol]. Dipeptide transport via ABC system (gly-asn) (EC 3.A.1.5.-), encoded by 1590_._342_._peg_._2054 or 1590_._342_._peg_._2056 or 1590_._342_._peg_._2055 or (1590_._342_._peg_._1304 or 1590_._342_._peg_._1498 or 1590_._342_._peg_._1499 or 1590_._342_._peg_._177 or 1590_._342_._peg_._178 or 1590_._342_._peg_._1878 or 1590_._342_._peg_._1976 or 1590_._342_._peg_._2058 or 1590_._342_._peg_._347 or 1590_._342_._peg_._367).
- K+ [extracellular] <=> K+ [cytosol]. Potassium uptake (EC 1.A.1.-.-), encoded by 1590_._342_._peg_._2043.
- H2O [cytosol] + ATP [cytosol] + Ala-His [extracellular] => ADP [cytosol] + Phosphate [cytosol] + H+ [cytosol] + Ala-His [cytosol]. oligopeptide-transporting ATPase (EC 3.6.3.23, 3.A.1.5.-), encoded by 1590_._342_._peg_._2054 or 1590_._342_._peg_._2056 or 1590_._342_._peg_._2055 or (1590_._342_._peg_._1304 or 1590_._342_._peg_._1498 or 1590_._342_._peg_._1499 or 1590_._342_._peg_._177 or 1590_._342_._peg_._178 or 1590_._342_._peg_._1878 or 1590_._342_._peg_._1976 or 1590_._342_._peg_._2058 or 1590_._342_._peg_._347 or 1590_._342_._peg_._367).
- H2O [cytosol] + ATP [cytosol] + Thiamin [extracellular] => ADP [cytosol] + Phosphate [cytosol] + H+ [cytosol] + Thiamin [cytosol]. thiamine transport via ABC system (EC 7.6.2.p), encoded by 1590_._342_._peg_._1483 and 1590_._342_._peg_._1484.
- CO2 [extracellular] <=> CO2 [cytosol]. CO2 transporter via diffusion, no gene assigned.
- Lanosterol [extracellular] => Lanosterol [cytosol]. ATP-dependent permease AUS1, no gene assigned.
- H2O [cytosol] + ATP [cytosol] + Heme [extracellular] => ADP [cytosol] + Phosphate [cytosol] + Heme [cytosol] + H+ [cytosol]. Heme transport via ABC system, no gene assigned.
- H+ [extracellular] + L-Isoleucine [extracellular] => H+ [cytosol] + L-Isoleucine [cytosol]. Branched chain amino acid:H+ symporter (Isoleucine), no gene assigned.
- Sulfate [extracellular] + H+ [extracellular] => Sulfate [cytosol] + H+ [cytosol]. sulfate transport in via proton symport (EC 2.A.53.-.-), no gene assigned.
- NAD [cytosol] + 2.8 H+ [extracellular] + 2-Demethylmenaquinol 8 [cytosol] => NADH [cytosol] + 3.8 H+ [cytosol] + 2-Demethylmenaquinone 8 [cytosol]. NADH dehydrogenase (demethylmenaquinone-8 & 2.8 protons) (EC 1.6.5.3), no gene assigned.
- Ca2+ [extracellular] + H+ [cytosol] => Ca2+ [cytosol] + H+ [extracellular]. calcium transport in/out via proton antiporter (EC 2.A.19.-.-), no gene assigned.
- H2O [cytosol] + ATP [cytosol] + Spermidine [extracellular] => ADP [cytosol] + Phosphate [cytosol] + H+ [cytosol] + Spermidine [cytosol]. spermidine transport via ABC system (EC 3.6.3.31), no gene assigned.
- Cl- [extracellular] => Cl- [cytosol]. chlorideion transport out via diffusion, no gene assigned.
- H+ [extracellular] + Folate [extracellular] => H+ [cytosol] + Folate [cytosol]. folate transport via proton simport, no gene assigned.
- Menaquinone 7 [extracellular] => Menaquinone 7 [cytosol]. Menaquinone transport, no gene assigned.
- PAN [extracellular] + Na+ [extracellular] => PAN [cytosol] + Na+ [cytosol]. Pantothenate sodium symporter, no gene assigned.
- H+ [extracellular] + ocdca [extracellular] => H+ [cytosol] + ocdca [cytosol]. Octadecanoate transport via proton symport, no gene assigned.
- Nicotinamide ribonucleotide [extracellular] => Nicotinamide ribonucleotide [cytosol]. NMN permease, no gene assigned.
- H+ [extracellular] + L-Valine [extracellular] => H+ [cytosol] + L-Valine [cytosol]. L-valine transport in via proton symport, no gene assigned.
- H2O [cytosol] + ATP [cytosol] + Cu2+ [extracellular] => ADP [cytosol] + Phosphate [cytosol] + Cu2+ [cytosol] + H+ [cytosol]. Copper transport via ABC system, encoded by 1590_._342_._peg_._2160 or 1590_._342_._peg_._541 or 1590_._342_._peg_._572.
- H2O [cytosol] + ATP [cytosol] + Cu2+ [cytosol] => ADP [cytosol] + Phosphate [cytosol] + Cu2+ [extracellular] + H+ [cytosol]. Copper-transporting ATPase (EC 3.6.3.-, 3.6.3.4, 3.A.3.-.-), encoded by 1590_._342_._peg_._2160 or 1590_._342_._peg_._541 or 1590_._342_._peg_._572.
- H2O [cytosol] + ATP [cytosol] + Mg [extracellular] => ADP [cytosol] + Phosphate [cytosol] + H+ [cytosol] + Mg [cytosol]. Mg2+-importing ATPase (EC 3.6.3.2, 7.2.2.m), no gene assigned.
- Mg [cytosol] <=> Mg [extracellular]. magnesium transport in/out via permease (no H+) (EC 1.A.35.-.-), encoded by 1590_._342_._peg_._1768.

Genes: 1590_._342_._peg_._1115, 1590_._342_._peg_._1377, 1590_._342_._peg_._2413, 1590_._342_._peg_._628, 1590_._342_._peg_._1379, 1590_._342_._peg_._2412, 1590_._342_._peg_._629, 1590_._342_._peg_._2160, 1590_._342_._peg_._541, 1590_._342_._peg_._572, 1590_._342_._peg_._2911, 1590_._342_._peg_._562, 1590_._342_._peg_._686, 1590_._342_._peg_._2054, 1590_._342_._peg_._2056, 1590_._342_._peg_._2055, 1590_._342_._peg_._1304, 1590_._342_._peg_._1498, 1590_._342_._peg_._1499, 1590_._342_._peg_._177, 1590_._342_._peg_._178, 1590_._342_._peg_._1878, 1590_._342_._peg_._1976, 1590_._342_._peg_._2058, 1590_._342_._peg_._347, 1590_._342_._peg_._367, 1590_._342_._peg_._428, 1590_._342_._peg_._432, 1590_._342_._peg_._66, 1590_._342_._peg_._943, 1590_._342_._peg_._2893, 1590_._342_._peg_._1677, 1590_._342_._peg_._2842, 1590_._342_._peg_._17, 1590_._342_._peg_._2840, 1590_._342_._peg_._16, 1590_._342_._peg_._2841, 1590_._342_._peg_._2689, 1590_._342_._peg_._1471, 1590_._342_._peg_._1473, 1590_._342_._peg_._2068, 1590_._342_._peg_._2069, 1590_._342_._peg_._1368, 1590_._342_._peg_._121, 1590_._342_._peg_._1258, 1590_._342_._peg_._1268, 1590_._342_._peg_._1271, 1590_._342_._peg_._1272, 1590_._342_._peg_._1269, 1590_._342_._peg_._1270, 1590_._342_._peg_._1116, 1590_._342_._peg_._234, 1590_._342_._peg_._1929, 1590_._342_._peg_._1799, 1590_._342_._peg_._2344, 1590_._342_._peg_._411, 1590_._342_._peg_._410, 1590_._342_._peg_._1944, 1590_._342_._peg_._1000, 1590_._342_._peg_._1388, 1590_._342_._peg_._2388, 1590_._342_._peg_._2228, 1590_._342_._peg_._2610, 1590_._342_._peg_._1352, 1590_._342_._peg_._1353, 1590_._342_._peg_._1589, 1590_._342_._peg_._533, 1590_._342_._peg_._746, 1590_._342_._peg_._391, 1590_._342_._peg_._393, 1590_._342_._peg_._1097, 1590_._342_._peg_._318, 1590_._342_._peg_._2828, 1590_._342_._peg_._2827, 1590_._342_._peg_._2829, 1590_._342_._peg_._1181, 1590_._342_._peg_._1179, 1590_._342_._peg_._1184, 1590_._342_._peg_._1185, 1590_._342_._peg_._1180, 1590_._342_._peg_._689, 1590_._342_._peg_._1025, 1590_._342_._peg_._2696, 1590_._342_._peg_._2770, 1590_._342_._peg_._400, 1590_._342_._peg_._1332, 1590_._342_._peg_._1617, 1590_._342_._peg_._1663, 1590_._342_._peg_._940, 1590_._342_._peg_._1442, 1590_._342_._peg_._2629, 1590_._342_._peg_._2788, 1590_._342_._peg_._1768, 1590_._342_._peg_._1452, 1590_._342_._peg_._1453, 1590_._342_._peg_._2332, 1590_._342_._peg_._387, 1590_._342_._peg_._1587, 1590_._342_._peg_._897, 1590_._342_._peg_._1383, 1590_._342_._peg_._2869, 1590_._342_._peg_._1092, 1590_._342_._peg_._1093, 1590_._342_._peg_._1094, 1590_._342_._peg_._2430, 1590_._342_._peg_._923, 1590_._342_._peg_._2043, 1590_._342_._peg_._1483, 1590_._342_._peg_._1484, 1590_._342_._peg_._1148, 1590_._342_._peg_._1434, 1590_._342_._peg_._1904, 1590_._342_._peg_._1907, 1590_._342_._peg_._2189, 1590_._342_._peg_._2366, 1590_._342_._peg_._444, 1590_._342_._peg_._67, 1590_._342_._peg_._1522, 1590_._342_._peg_._65, 1590_._342_._peg_._1521, 1590_._342_._peg_._2190